Methionine and cysteine metabolism in Bacillus cereus BAG3X2 2
Subsystem of AGORA2 Bacillus cereus BAG3X2 2, a genome-scale metabolic model of Bacillus cereus BAG3X2 2, version 2.01. It holds 38 reactions and 77 genes.

- 2-Hydroxy-3-keto-5-methylthiopentenyl-1-phosphate => 2,3-diketo-5-methylthio-1-phosphopentane in the cytosol. 2-Hydroxy-3-keto-5-methylthiopentenyl-1-phosphate isomerase (EC 5.3.2.5), encoded by WP_000014192.1 or IE5_RS19770. MetaNetX MNXR20759.
- 2,3-diketo-5-methylthio-1-phosphopentane + H2O => 1,2-Dihydroxy-5-(Methylthio)Pent-1-En-3-One + H+ + phosphate in the cytosol. Acireductone Synthase (Homo Sapiens), encoded by WP_000027467.1 or IE5_RS19775. MetaNetX MNXR71471.
- 1,2-Dihydroxy-5-(Methylthio)Pent-1-En-3-One + O2 => 2-keto-4-methylthiobutyrate + Formate + H+ in the cytosol. Acireductone Dixoygenase 1 (Homo Sapiens), encoded by IE5_RS19785. MetaNetX MNXR81721.
- 2-keto-4-methylthiobutyrate + L-glutamate => 2-Oxoglutarate + L-methionine in the cytosol. 2-keto-4-methylthiobutyrate transamination (EC 2.6.1.5, 2.6.1.57), encoded by IE5_RS19765. KEGG R07396; MetaNetX MNXR95923.
- ATP + H2O + L-methionine => S-Adenosyl-L-methionine + phosphate + Diphosphate in the cytosol. Methionine Adenosyltransferase (EC 2.5.1.6), encoded by IE5_RS23495. Rhea 21083; KEGG R00177; MetaNetX MNXR101407.
- 5 Methyltetrahydropteroyltri L glutamate + S-Adenosyl-L-homocysteine + H+ <=> S-Adenosyl-L-methionine + Tetrahydropteroyltri L glutamate in the cytosol. Methyltransferase (EC 2.1.1.-), encoded by IE5_RS19600. MetaNetX MNXR29256.
- S-Adenosyl-L-methionine + DNA cytosine => S-Adenosyl-L-homocysteine + DNA 5-methylcytosine + H+ in the cytosol. S-Adenosyl-L-methionine DNA cytosine-5--methyltransferase, encoded by IE5_RS21505. MetaNetX MNXR59724.
- S-Adenosyl-L-homocysteine + H2O <=> Adenosine + L-homocysteine in the cytosol. Adenosylhomocysteinase (EC 3.3.1.1), encoded by WP_000806320.1 or WP_000798712.1 or WP_000816762.1 or WP_000184424.1 or IE5_RS14265 or IE5_RS01310 or IE5_RS20925 or WP_000844915.1 or WP_001007253.1 or IE5_RS14260 or WP_000709540.1 or IE5_RS07720 or WP_000204310.1. MetaNetX MNXR578.
- O-Acetyl-L-homoserine + Reduced thioredoxin + thiosulfate(2-) <=> Acetate + H+ + L-homocysteine + Sulfite + Oxidized thioredoxin in the cytosol. O-Acetyl-L-homoserine acetate-lyase (EC 2.5.1.49), encoded by IE5_RS26490 or IE5_RS20915. MetaNetX MNXR93985.
- O-Acetyl-L-serine + Reduced thioredoxin + thiosulfate(2-) <=> Acetate + L-cysteine + H+ + Sulfite + Oxidized thioredoxin in the cytosol. cysteine synthase (Thiosulfate) (EC 2.5.1.47), encoded by IE5_RS08600 or WP_001103880.1 or IE5_RS27175. MetaNetX MNXR82091.
- L-cysteine + H2O => Hydrogen sulfide + Ammonium + Pyruvate in the cytosol. Cysteine Desulfhydrase (EC 4.4.1.1), encoded by IE5_RS21490 or (WP_001201908.1 or WP_001175814.1 or IE5_RS24115 or IE5_RS20920 or WP_000122302.1). MetaNetX MNXR82085.
- O-Acetyl-L-homoserine + Hydrogen sulfide => Acetate + H+ + L-homocysteine in the cytosol. O-acetylhomoserine (thiol)-lyase (EC 2.5.1.49), encoded by 1053184.3.5282.peg. MetaNetX MNXR30666.
- L-homocysteine + L-serine => L-cystathionine + H2O in the cytosol. Cystathionine Beta-Synthase (EC 4.2.1.22), encoded by 1053184.3.1658_5.peg or 1053184.3.4276_8.peg or 1053184.3.5412_5.peg. Rhea 10115; KEGG R01290; MetaNetX MNXR97019.
- L-cystathionine + H2O => 2-Oxobutanoate + L-cysteine + Ammonium in the cytosol. Cystathionine G-Lyase (EC 4.4.1.1), encoded by IE5_RS21490. Rhea 14008; KEGG R01001; MetaNetX MNXR97012.
- O-Acetyl-L-homoserine + L-cysteine => Acetate + L-cystathionine + H+ in the cytosol. O-Acetyl-L-homoserine succinate-lyase (adding cysteine) (EC 2.5.1.48), encoded by 1053184.3.4159.peg. MetaNetX MNXR79604.
- L-cystathionine + H2O => L-homocysteine + Ammonium + Pyruvate in the cytosol. cystathionine b-lyase (EC 4.4.1.8), encoded by 1053184.3.4160_18.peg. MetaNetX MNXR93712.
- 5-Methyltetrahydrofolate + L-homocysteine => H+ + L-methionine + 5,6,7,8-Tetrahydrofolate in the cytosol. Methionine Synthase (EC 2.1.1.13), encoded by 1053184.3.4157.peg. Rhea 11175; KEGG R00946; MetaNetX MNXR101481.
- H2O + L-methionine => 2-Oxobutanoate + Methanethiol + Ammonium in the cytosol. methionine g lyase (EC 4.4.1.11), encoded by WP_001046617.1. MetaNetX MNXR83302.
- L-methionine <=> 2-Aminobut-2-enoate + Methanethiol in the cytosol. L-methionine methanethiol-lyase, encoded by WP_001046617.1.
- L-Methionine Sulfoxide + Reduced thioredoxin <=> H2O + L-methionine + Oxidized thioredoxin in the cytosol. L-methionine-S-oxide reductase, reversible (EC 1.8.4.13, 1.8.4.14), encoded by IE5_RS08650 or IE5_RS26640. MetaNetX MNXR83306.
- 5 Methyltetrahydropteroyltri L glutamate + L-homocysteine => L-methionine + Tetrahydropteroyltri L glutamate in the cytosol. 5 methyltetrahydropteroyltriglutamate homocysteine S methyltransferase (EC 2.1.1.14), encoded by 1053184.3.3901_18.peg. MetaNetX MNXR7613.
- 3-Sulfolactate <=> H+ + Pyruvate + Sulfite in the cytosol. 3-sulfolactate bisulfite-lyase, encoded by IE5_RS15300 or WP_044129442.1 or IE5_RS03705 or WP_000610162.1 or IE5_RS25540.
- 3-mercaptopyruvate + Sulfite => Pyruvate + thiosulfate(2-) in the cytosol. 3-Mercaptopyruvate:Cyanide Sulfurtransferase (EC 2.8.1.2), encoded by WP_000815856.1 or IE5_RS20175. Rhea 21743; KEGG R03105.
- L-cysteine + O-Succinyl-L-homoserine <=> L-cystathionine + H+ + Succinate in the cytosol. O-succinylhomoserine lyase reversible (EC 4.2.99.9), encoded by WP_000103889.1 or IE5_RS20915. MetaNetX MNXR15065.
- O-Acetyl-L-serine + Hydrogen sulfide => Acetate + L-cysteine + H+ in the cytosol. cysteine synthase (EC 2.5.1.47), encoded by 1053184.3.1658_5.peg or 1053184.3.4276_8.peg or 1053184.3.5412_5.peg. MetaNetX MNXR30965.
- Hydrogen sulfide + O-Succinyl-L-homoserine => H+ + L-homocysteine + Succinate in the cytosol. O-succinylhomoserine lyase (H2S), irreversible (EC 4.2.99.9), encoded by IE5_RS26490. MetaNetX MNXR32404.
- S-Adenosyl-L-homocysteine + H2O <=> Adenine + S-Ribosyl-L-homocysteine in the cytosol. S-adenosylhomocysteine nucleosidase reversible (EC 3.2.2.9), encoded by (IE5_RS12360 or IE5_RS13850 or IE5_RS21500) and (IE5_RS12360 or WP_002101023.1 or IE5_RS21500 or IE5_RS13850 or WP_000859285.1). MetaNetX MNXR579.
- S-Ribosyl-L-homocysteine => 4,5-dihydroxy-2,3-pentanedione + L-homocysteine in the cytosol. S-ribosylhomocysteine cleavage enzyme (EC 4.4.1.21), encoded by IE5_RS23645 or WP_001141371.1. MetaNetX MNXR4623.
- S-Adenosyl-L-methionine + (S)-Corytuberine <=> S-Adenosyl-L-homocysteine + Magnoflorine in the cytosol. S-adenosyl-L-methionine:(S)-corytuberine N-methyltransferase, encoded by WP_000444386.1 or IE5_RS05830.
- 3 S-Adenosyl-L-methionine <=> 3 5-Methylthioadenosine + 4 H+ + Nicotianamine in the cytosol. S-adenosyl-L-methionine:S-adenosyl-L-methionine 3-amino-3-carboxypropyltransferase, encoded by IE5_RS27175 or WP_001103880.1 or IE5_RS08600.
- Acetyl-CoA + L-homoserine <=> O-Acetyl-L-homoserine + CoA in the cytosol. homoserine O-trans-acetylase (EC 2.3.1.31), encoded by 1053184.3.4641.peg. MetaNetX MNXR3046.
- L-homoserine + Succinyl-CoA => CoA + O-Succinyl-L-homoserine in the cytosol. homoserine O-succinyltransferase (EC 2.3.1.46), encoded by 1053184.3.5281.peg. MetaNetX MNXR3051.
- H2O + O-Succinyl-L-homoserine => 2-Oxobutanoate + H+ + Ammonium + Succinate in the cytosol. O-succinylhomoserine lyase (elimination), encoded by IE5_RS20915 or WP_000103889.1.
- 3-Mercaptolactate + NAD+ <=> H+ + 3-mercaptopyruvate + NADH in the cytosol. 3-Mercaptolactate:NAD+ Oxidoreductase (EC 1.1.1.27), encoded by WP_000715340.1 or IE5_RS24595 or IE5_RS08965 or IE5_RS24035 or WP_000715321.1 or WP_000820650.1. MetaNetX MNXR69411.
- hydrogen cyanide + 3-mercaptopyruvate => H+ + Pyruvate + thiocyanate in the cytosol. 3-Mercaptopyruvate Sulfurtransferase (EC 2.8.1.2), encoded by WP_000815856.1 or IE5_RS20175. KEGG R03106; MetaNetX MNXR101422.
- Phosphoadenosine phosphosulfate + Reduced thioredoxin => 2 H+ + adenosine 3,5-bismonophosphate(4-) + Sulfite + Oxidized thioredoxin in the cytosol. RE3009C, encoded by IE5_RS06895 and IE5_RS06895. MetaNetX MNXR83571.
- Acetyl-CoA + L-serine => O-Acetyl-L-serine + CoA in the cytosol. Serine acetyltransferase (EC 2.3.1.30), encoded by 1053184.3.11_1.peg or 1053184.3.3878_3.peg. MetaNetX MNXR4808.
- L-serine => Ammonium + Pyruvate in the cytosol. L-Serine Ammonia-Lyase Ec:4.3.1.17, encoded by (IE5_RS20285 or IE5_RS12105) and (IE5_RS12100 or IE5_RS20290 or IE5_RS28465). MetaNetX MNXR84190.